One subsystem of E_coli_CFT073 (behzadk/ParaGEM), a genome-scale metabolic model of an organism or community that the file does not name: 22 reactions and 26 genes.
The model file names no subsystems; reactions are grouped by the subsystem or pathway that their identifiers have in BiGG, VMH, KEGG or MetaCyc, so a group may be only a fragment of its pathway.

- D-Erythrose 4-phosphate + H2O + Phosphoenolpyruvate → 2-Dehydro-3-deoxy-D-arabino-heptonate 7-phosphate + Phosphate in the cytosol. 3-deoxy-D-arabino-heptulosonate 7-phosphate synthetase (EC 2.5.1.54), encoded by AAN79303_1 or AAN79680_1 or AAN80560_1 or AAN81572_1.
- 2-Dehydro-3-deoxy-D-arabino-heptonate 7-phosphate → 3-Dehydroquinate + Phosphate in the cytosol. 3-dehydroquinate synthase (EC 4.2.3.4), encoded by AAN82597_1.
- 3-Dehydroquinate → 3-Dehydroshikimate + H2O in the cytosol. 3-dehydroquinate dehydratase, irreversible (EC 4.2.1.10), encoded by AAN80548_1.
- 3-Dehydroshikimate + H+ + Nicotinamide adenine dinucleotide phosphate - reduced ⇌ Nicotinamide adenine dinucleotide phosphate + Shikimate in the cytosol. Shikimate dehydrogenase (EC 1.1.1.282), encoded by AAN80547_1 or AAN82480_1.
- ATP + Shikimate → ADP + H+ + Shikimate 5-phosphate in the cytosol. Shikimate kinase (EC 2.7.1.71), encoded by AAN78973_1 or AAN82598_1.
- Phosphoenolpyruvate + Shikimate 5-phosphate ⇌ 5-O-(1-Carboxyvinyl)-3-phosphoshikimate + Phosphate in the cytosol. 3-phosphoshikimate 1-carboxyvinyltransferase (EC 2.5.1.19), encoded by AAN79516_1.
- 5-O-(1-Carboxyvinyl)-3-phosphoshikimate → Chorismate + Phosphate in the cytosol. Chorismate synthase (EC 4.2.3.5), encoded by AAN81325_1.
- Chorismate + L-Glutamine → Anthranilate + L-Glutamate + H+ + Pyruvate in the cytosol. Anthranilate synthase (EC 4.1.3.27), encoded by AAN80194_1 and AAN80195_1.
- Anthranilate + 5-Phospho-alpha-D-ribose 1-diphosphate → Diphosphate + N-(5-Phospho-D-ribosyl)anthranilate in the cytosol. Anthranilate phosphoribosyltransferase (EC 2.4.2.18), encoded by AAN79357_1 or AAN80194_1.
- N-(5-Phospho-D-ribosyl)anthranilate → 1-(2-Carboxyphenylamino)-1-deoxy-D-ribulose 5-phosphate in the cytosol. Phosphoribosylanthranilate isomerase (irreversible) (EC 5.3.1.24), no gene assigned.
- 1-(2-Carboxyphenylamino)-1-deoxy-D-ribulose 5-phosphate + H+ → C'-(3-Indolyl)-glycerol 3-phosphate + CO2 + H2O in the cytosol. Indole-3-glycerol-phosphate synthase (EC 4.1.1.48), no gene assigned.
- C'-(3-Indolyl)-glycerol 3-phosphate + L-Serine → Glyceraldehyde 3-phosphate + H2O + L-Tryptophan in the cytosol. Tryptophan synthase (indoleglycerol phosphate) (EC 4.2.1.20), encoded by AAN80192_1 and AAN80193_1.
- H2O + L-Tryptophan ⇌ Indole + Ammonium + Pyruvate in the cytosol. Tryptophanase (L-tryptophan) (EC 4.1.99.1), encoded by AAN83063_1.
- Indole + L-Serine → H2O + L-Tryptophan in the cytosol. Tryptophan synthase (indole) (EC 4.2.1.20), encoded by AAN80192_1 and AAN80193_1.
- C'-(3-Indolyl)-glycerol 3-phosphate → Glyceraldehyde 3-phosphate + Indole in the cytosol. Tryptophan synthase (indoleglycerol phosphate) (EC 4.2.1.20), encoded by AAN80192_1 and AAN80193_1.
- 2-Oxoglutarate + L-Phenylalanine ⇌ L-Glutamate + Phenylpyruvate in the cytosol. Phenylalanine transaminase (EC 2.6.1.9), encoded by AAN79163_1 or AAN79538_1 or AAN80326_1 or AAN83124_1 or AAN83457_1.
- 2-Oxoglutarate + L-Tyrosine ⇌ 3-(4-Hydroxyphenyl)pyruvate + L-Glutamate in the cytosol. Tyrosine transaminase (EC 2.6.1.1, 2.6.1.5, 2.6.1.57), encoded by AAN79163_1 or AAN79538_1 or AAN80326_1 or AAN83457_1.
- Chorismate → Prephenate in the cytosol. Chorismate mutase (EC 5.4.99.5), encoded by AAN81570_1 or AAN81571_1.
- Nicotinamide adenine dinucleotide + Prephenate → 3-(4-Hydroxyphenyl)pyruvate + CO2 + Nicotinamide adenine dinucleotide - reduced in the cytosol. Prephenate dehydrogenase (EC 1.3.1.12), encoded by AAN81571_1.
- H+ + Prephenate → CO2 + H2O + Phenylpyruvate in the cytosol. Prephenate dehydratase (EC 4.2.1.91), encoded by AAN81570_1.
- Nicotinamide adenine dinucleotide + Quinate ⇌ 3-Dehydroquinate + 2 H+ + Nicotinamide adenine dinucleotide - reduced in the cytosol. Quinate dehydrogenase (EC 1.1.1.282), encoded by AAN80547_1.
- H2O + Phosphotyrosine → Phosphate + L-Tyrosine in the periplasm. Phospho-L-tyrosine phosphatase (periplasmic), encoded by AAN83471_1.

Genes: AAN79357_1, AAN80194_1, AAN80195_1, AAN81570_1, AAN81571_1, AAN81325_1, AAN79303_1, AAN79680_1, AAN80560_1, AAN81572_1, AAN82597_1, AAN80548_1, AAN79163_1, AAN79538_1, AAN80326_1, AAN83124_1, AAN83457_1, AAN79516_1, AAN80547_1, AAN82480_1, AAN78973_1, AAN82598_1, AAN83063_1, AAN80192_1, AAN80193_1, AAN83471_1

Subsystem: Tyrosine, Tryptophan, and Phenylalanine Metabolism